One subsystem of blankName (saracardoso/Metabolic_Models), a genome-scale metabolic model of Homo sapiens: 572 reactions and 55 genes (part 2 of 4).

145. 5OHFVSGLUitr
   5-hydroxy-fluvastatin-glucuronide [cytosol] -> 5-hydroxy-fluvastatin-glucuronide [endoplasmic reticulum] Closed in the default model.

146. 6CSMVitr
   6'-beta-carboxy-simvastatin-lactone form [cytosol] -> 6'-beta-carboxy-simvastatin-lactone form [endoplasmic reticulum] Closed in the default model.

147. 6HMSMVitr
   6'-beta-hydroxy-methyl-simvastatin-lactone form [cytosol] -> 6'-beta-hydroxy-methyl-simvastatin-lactone form [endoplasmic reticulum] Closed in the default model.

148. 6OHFVSitr
   6-hydroxy-fluvastatin [cytosol] -> 6-hydroxy-fluvastatin [endoplasmic reticulum] Closed in the default model.

149. 6OHFVSGLUitr
   6-hydroxy-fluvastatin-glucuronide [cytosol] -> 6-hydroxy-fluvastatin-glucuronide [endoplasmic reticulum] Closed in the default model.

150. AM1ACCSitr
   AM1Ac (cyclosporine) [cytosol] -> AM1Ac (cyclosporine) [endoplasmic reticulum] Closed in the default model.

151. AM1CGLCitr
   AM1c-glucuronide (cyclosporine) [cytosol] -> AM1c-glucuronide (cyclosporine) [endoplasmic reticulum] Closed in the default model.

152. CARIBUPGLU_Sitr
   S-carboxy ibuprofen glucuronide [cytosol] -> S-carboxy ibuprofen glucuronide [endoplasmic reticulum] Closed in the default model.

153. CRVSM31itr
   cerivastatin-M31 [cytosol] -> cerivastatin-M31 [endoplasmic reticulum] Closed in the default model.

154. DEOXFVSitx
   deoxy-fluvastatin-dinor [cytosol] -> deoxy-fluvastatin-dinor [peroxisome] Closed in the default model.

155. DESFVSitr
   N-desisopropyl-fluvastatin [cytosol] -> N-desisopropyl-fluvastatin [endoplasmic reticulum] Closed in the default model.

156. EPOXTACitr
   31-O-Desmethyl,19-Hydroxy,37, 39-Epoxy-tacrolimus [cytosol] -> 31-O-Desmethyl,19-Hydroxy,37, 39-Epoxy-tacrolimus [endoplasmic reticulum] Closed in the default model.

157. FVSTETitr
   des-isopropyl-dihydro-fluvastatin-tetranor [cytosol] -> des-isopropyl-dihydro-fluvastatin-tetranor [endoplasmic reticulum] Closed in the default model.

158. glucuronidation of des-isopropyl-dihydro-fluvastatin-tetranor
   UDP-glucuronate + des-isopropyl-dihydro-fluvastatin-tetranor -> H+ + UDP + des-isopropyl-dihydro-fluvastatin-tetranor-glucuronide  (endoplasmic reticulum)
   Evidence: PMID 8104114 Closed in the default model.

159. FVSTETGLUitr
   des-isopropyl-dihydro-fluvastatin-tetranor-glucuronide [cytosol] -> des-isopropyl-dihydro-fluvastatin-tetranor-glucuronide [endoplasmic reticulum] Closed in the default model.

160. GLC3MEACPitr
   glucuronide-conjugate of 3-methoxy-acetaminophen [cytosol] -> glucuronide-conjugate of 3-methoxy-acetaminophen [endoplasmic reticulum] Closed in the default model.

161. GTACMPitr
   glucuronide-thiomethyl-acetaminophen conjugate [cytosol] -> glucuronide-thiomethyl-acetaminophen conjugate [endoplasmic reticulum] Closed in the default model.

162. LSTN1GLUCitr
   Losartan-N1-glucuronide [cytosol] -> Losartan-N1-glucuronide [endoplasmic reticulum] Closed in the default model.

163. LSTNM1itr
   Losartan-M1 [cytosol] -> Losartan-M1 [endoplasmic reticulum] Closed in the default model.

164. LSTNM2itr
   Losartan-M2 [cytosol] -> Losartan-M2 [endoplasmic reticulum] Closed in the default model.

165. LSTNM4itr
   Losartan-M4 (glucuronide derivative) [cytosol] -> Losartan-M4 (glucuronide derivative) [endoplasmic reticulum] Closed in the default model.

166. LSTNM5itr
   Losartan-M5 [cytosol] -> Losartan-M5 [endoplasmic reticulum] Closed in the default model.

167. NDERSVitr
   N-desmethyl-rosuvastatin [cytosol] -> N-desmethyl-rosuvastatin [endoplasmic reticulum] Closed in the default model.

168. PTVSTM3itr
   pitavastatin-M3 [cytosol] -> pitavastatin-M3 [endoplasmic reticulum] Closed in the default model.

169. RSVLACitr
   rosuvastatin-5S-lactone [cytosol] -> rosuvastatin-5S-lactone [endoplasmic reticulum] Closed in the default model.

170. TMDM3itr
   Torasemide-M3 [cytosol] -> Torasemide-M3 [endoplasmic reticulum] Closed in the default model.

171. TMDM5itr
   Torasemide-M5 [cytosol] -> Torasemide-M5 [endoplasmic reticulum] Closed in the default model.

172. TSACMGLUCitr
   thiomethyl-sulphoxide-acetaminophen-glucuronide [cytosol] -> thiomethyl-sulphoxide-acetaminophen-glucuronide [endoplasmic reticulum] Closed in the default model.

173. H2O2itr
   H2O2 [endoplasmic reticulum] -> H2O2 [cytosol] Closed in the default model.

174. UDPRIBc
   H2O + NAD+ + UDP-glucuronate -> CO2 + NADH + udp-ribose  (cytosol) Closed in the default model.

175. PAPSitr
   PAPS [endoplasmic reticulum] -> PAPS [cytosol] Closed in the default model.

176. sulphation of acetaminophen in hepatocytes, EC 2.8.2.1
   PAPS + acetaminophen/paracetamol -> H+ + PAP + sulphate-conjugate-acetaminophen  (cytosol)
   Genes: SULT1A1
   Evidence: PMID 2088871, 11535246, 9194521, 11215692 Closed in the default model.

177. efflux of acetaminophen-sulphate into hepatic vein
   ATP [cytosol] + H2O [cytosol] + sulphate-conjugate-acetaminophen [cytosol] -> ADP [cytosol] + H+ [cytosol] + Pi [cytosol] + sulphate-conjugate-acetaminophen [extracellular]
   Genes: ABCC3 or ABCC4
   Evidence: PMID 17640958 Closed in the default model.

178. conjugation of cyclosporine with sulphate for excretion in hepatocytes
   PAPS + cyclosporine -> H+ + PAP + cyclosporine-sulphate  (cytosol)
   Evidence: PMID 8361996 Closed in the default model.

179. efflux of cyclosporine-sulphate into bile
   ATP [cytosol] + H2O [cytosol] + cyclosporine-sulphate [cytosol] -> ADP [cytosol] + H+ [cytosol] + Pi [cytosol] + cyclosporine-sulphate [extracellular]
   Evidence: PMID 8361996, 8595701, 3276417, 1788988 Closed in the default model.

180. efflux of cyclosporine-sulphate into hepatic vein
   cyclosporine-sulphate [cytosol] -> cyclosporine-sulphate [extracellular]
   Evidence: PMID 8361996, 8595701, 3276417, 1788988 Closed in the default model.

181. sulphation of thiomethyl-acetaminophen conjugate in hepatocytes
   PAPS + thiomethyl-conjugate-acetaminophen -> H+ + PAP + sulphate-conjugate of thiomethyl-acetaminophen  (cytosol)
   Evidence: PMID 1026559 Closed in the default model.

182. efflux of sulphate-thiomethyl-acetaminophen conjugate into hepatic vein
   ATP [cytosol] + H2O [cytosol] + sulphate-conjugate of thiomethyl-acetaminophen [cytosol] -> ADP [cytosol] + H+ [cytosol] + Pi [cytosol] + sulphate-conjugate of thiomethyl-acetaminophen [extracellular]
   Evidence: PMID 1026559, 11215692 Closed in the default model.

183. sulphation of thiomethyl-sulphoxide-conjugate of acetaminophen in hepatocytes
   PAPS + thiomethyl-sulphoxide-conjugate-acetaminophen -> H+ + PAP + thiomethyl-sulphoxide-acetaminophen-sulphate  (cytosol)
   Evidence: PMID 1026559 Closed in the default model.

184. efflux of thiomethyl-sulphoxide-acetaminophen-sulphate into hepatic vein
   ATP [cytosol] + H2O [cytosol] + thiomethyl-sulphoxide-acetaminophen-sulphate [cytosol] -> ADP [cytosol] + H+ [cytosol] + Pi [cytosol] + thiomethyl-sulphoxide-acetaminophen-sulphate [extracellular]
   Evidence: PMID 1026559, 11215692 Closed in the default model.

185. oxidation of tacrolimus in hepatocytes, EC 1.14.13.-, 1.14.14.1
   H+ + NADPH + O2 + Tacrolimus -> H2O + NADP+ + 12-HT or M-VI, 12-hydroxy tacrolimus  (endoplasmic reticulum)
   Genes: CYP3A5 or CYP3A4
   Evidence: PMID 16501005, 12190331, 7536652, 1382896, 17965516 Closed in the default model.

186. 12HTACRitr
   12-HT or M-VI, 12-hydroxy tacrolimus [endoplasmic reticulum] -> 12-HT or M-VI, 12-hydroxy tacrolimus [cytosol] Closed in the default model.

187. efflux of 12-hydroxy tacrolimus into intestinal lumen by ABC transporter
   ATP [cytosol] + H2O [cytosol] + 12-HT or M-VI, 12-hydroxy tacrolimus [cytosol] -> ADP [cytosol] + H+ [cytosol] + Pi [cytosol] + 12-HT or M-VI, 12-hydroxy tacrolimus [extracellular]
   Evidence: PMID 12190331 Closed in the default model.

188. exit of 12-hydroxy tacrolimus into portal blood
   12-HT or M-VI, 12-hydroxy tacrolimus [cytosol] -> 12-HT or M-VI, 12-hydroxy tacrolimus [extracellular]
   Evidence: PMID 12676880, 8732283, 12676880 Closed in the default model.

189. demethylation of 13-O-desmethyl-tacrolimus to 13,31-O-Didesmethyl-tacrolimus in hepatocytes
   H+ + SAH + 13-O-desmethyl tacrolimus, 13-DMT or M-I -> SAM + 13,31-O-Didesmethyl-tacrolimus  (endoplasmic reticulum)
   Evidence: PMID 12190331, 7536652, 17965516 Closed in the default model.

190. 13HTACRitr
   13,31-O-Didesmethyl-tacrolimus [endoplasmic reticulum] -> 13,31-O-Didesmethyl-tacrolimus [cytosol] Closed in the default model.

191. efflux of 13,31-O-Didesmethyl-tacrolimus into bile
   ATP [cytosol] + H2O [cytosol] + 13,31-O-Didesmethyl-tacrolimus [cytosol] -> ADP [cytosol] + H+ [cytosol] + Pi [cytosol] + 13,31-O-Didesmethyl-tacrolimus [extracellular]
   Evidence: PMID 10348790, 17965516, 12190331, 7534100 Closed in the default model.

192. exit of 13,31-O-Didesmethyl-tacrolimus into hepatic vein
   13,31-O-Didesmethyl-tacrolimus [cytosol] -> 13,31-O-Didesmethyl-tacrolimus [extracellular]
   Evidence: PMID 10348790, 17965516, 12190331, 7534100 Closed in the default model.

193. demethylation of 31-O-desmethyl-tacrolimus to 13,31-O-Didesmethyl-tacrolimus in hepatocytes
   H+ + SAH + 31-DMT or M-II, 31-O-desmethyl tacrolimus -> SAM + 13,31-O-Didesmethyl-tacrolimus  (endoplasmic reticulum)
   Evidence: PMID 12190331, 7536652, 17965516 Closed in the default model.

194. demthylation of tacrolimus to 13-O-desmethyl tacrolimus in hepatocytes
   H+ + SAH + Tacrolimus -> SAM + 13-O-desmethyl tacrolimus, 13-DMT or M-I  (endoplasmic reticulum)
   Evidence: PMID 16501005, 12190331, 7536652, 1382896 Closed in the default model.

195. demthylation of 13-O-desmethyl tacrolimus to 13,15-O-didesmethyl tacrolimus in hepatocytes
   H+ + SAH + 13-O-desmethyl tacrolimus, 13-DMT or M-I -> SAM + 13,15-O-didesmethyl tacrolimus  (endoplasmic reticulum)
   Evidence: PMID 16501005, 12190331, 7536652, 1382896 Closed in the default model.

196. 1513TACRitr
   13,15-O-didesmethyl tacrolimus [endoplasmic reticulum] -> 13,15-O-didesmethyl tacrolimus [cytosol] Closed in the default model.

197. efflux of 13,15-O-didesmethyl tacrolimus into intestinal lumen by ABC transporter
   ATP [cytosol] + H2O [cytosol] + 13,15-O-didesmethyl tacrolimus [cytosol] -> ADP [cytosol] + H+ [cytosol] + Pi [cytosol] + 13,15-O-didesmethyl tacrolimus [extracellular]
   Evidence: PMID 12190331 Closed in the default model.

198. exit of 13,15-O-didesmethyl tacrolimus into portal blood
   13,15-O-didesmethyl tacrolimus [cytosol] -> 13,15-O-didesmethyl tacrolimus [extracellular]
   Evidence: PMID 12676880, 8732283, 12676880 Closed in the default model.

199. 13DMTitr
   13-O-desmethyl tacrolimus, 13-DMT or M-I [endoplasmic reticulum] -> 13-O-desmethyl tacrolimus, 13-DMT or M-I [cytosol] Closed in the default model.

200. efflux of 13-O-desmethyl tacrolimus into intestinal lumen by ABC transporter
   ATP [cytosol] + H2O [cytosol] + 13-O-desmethyl tacrolimus, 13-DMT or M-I [cytosol] -> ADP [cytosol] + H+ [cytosol] + Pi [cytosol] + 13-O-desmethyl tacrolimus, 13-DMT or M-I [extracellular]
   Evidence: PMID 12190331 Closed in the default model.

201. exit of 13-O-desmethyl tacrolimus into portal blood
   13-O-desmethyl tacrolimus, 13-DMT or M-I [cytosol] -> 13-O-desmethyl tacrolimus, 13-DMT or M-I [extracellular]
   Evidence: PMID 12676880, 8732283, 12676880 Closed in the default model.

202. oxidation of 4-OH-midazolam to 1,4-Dihydroxy-midazolam in hepatocytes, EC 1.14.13.-, 1.14.14.1
   H+ + NADPH + O2 + 4-OH-midazolam -> H2O + NADP+ + 1,4-Dihydroxy-midazolam  (endoplasmic reticulum)
   Genes: CYP3A5 or CYP3A4
   Evidence: PMID 8689807, 3196361, 8185679, 18256203, 17635335 Closed in the default model.

203. 14HMDZitr
   1,4-Dihydroxy-midazolam [endoplasmic reticulum] -> 1,4-Dihydroxy-midazolam [cytosol] Closed in the default model.

204. efflux of 1,4-Dihydroxy-midazolam into hepatic vein
   1,4-Dihydroxy-midazolam [cytosol] -> 1,4-Dihydroxy-midazolam [extracellular]
   Evidence: PMID 18256203, 7199324 Closed in the default model.

205. oxidation of 1-OH-midazolam to 1,4-Dihydroxy-midazolam in hepatocytes, EC 1.14.13.-, 1.14.14.1
   H+ + NADPH + O2 + 1'-OH-midazolam -> H2O + NADP+ + 1,4-Dihydroxy-midazolam  (endoplasmic reticulum)
   Genes: CYP3A5 or CYP3A4
   Evidence: PMID 8689807, 3196361, 8185679, 18256203, 17635335 Closed in the default model.

206. demthylation of 15-O-desmethyl tacrolimus to 13,15-O-didesmethyl tacrolimus in hepatocytes
   H+ + SAH + 15-DMT or M-III, 15-O-desmethyl tacrolimus -> SAM + 13,15-O-didesmethyl tacrolimus  (endoplasmic reticulum)
   Evidence: PMID 12190331, 7536652, 17965516 Closed in the default model.

207. demethylation of 15-O-desmethyl tacrolimus to 15, 31-O-Didesmethyl-tacrolimus in hepatocytes
   H+ + SAH + 15-DMT or M-III, 15-O-desmethyl tacrolimus -> SAM + 15,31-O-Didesmethyl-tacrolimus  (endoplasmic reticulum)
   Evidence: PMID 12190331, 7536652, 17965516 Closed in the default model.

208. 1531TACRitr
   15,31-O-Didesmethyl-tacrolimus [endoplasmic reticulum] -> 15,31-O-Didesmethyl-tacrolimus [cytosol] Closed in the default model.

209. efflux of 15, 31-O-Didesmethyl-tacrolimus into bile
   ATP [cytosol] + H2O [cytosol] + 15,31-O-Didesmethyl-tacrolimus [cytosol] -> ADP [cytosol] + H+ [cytosol] + Pi [cytosol] + 15,31-O-Didesmethyl-tacrolimus [extracellular]
   Evidence: PMID 10348790, 17965516, 12190331, 7534100 Closed in the default model.

210. exit of 15, 31-O-Didesmethyl-tacrolimus into hepatic vein
   15,31-O-Didesmethyl-tacrolimus [cytosol] -> 15,31-O-Didesmethyl-tacrolimus [extracellular]
   Evidence: PMID 10348790, 17965516, 12190331, 7534100 Closed in the default model.

211. demethylation of 31-O-desmethyl tacrolimus to 15, 31-O-Didesmethyl-tacrolimus in hepatocytes
   H+ + SAH + 31-DMT or M-II, 31-O-desmethyl tacrolimus -> SAM + 15,31-O-Didesmethyl-tacrolimus  (endoplasmic reticulum)
   Evidence: PMID 12190331, 7536652, 17965516 Closed in the default model.

212. demethylation of tacrolimus to 15-O-desmethyl tacrolimus in hepatocytes
   H+ + SAH + Tacrolimus -> SAM + 15-DMT or M-III, 15-O-desmethyl tacrolimus  (endoplasmic reticulum)
   Evidence: PMID 16501005, 12190331, 7536652, 1382896 Closed in the default model.

213. 15DMTitr
   15-DMT or M-III, 15-O-desmethyl tacrolimus [endoplasmic reticulum] -> 15-DMT or M-III, 15-O-desmethyl tacrolimus [cytosol] Closed in the default model.

214. efflux of 15-O-desmethyl tacrolimus into intestinal lumen by ABC transporter
   ATP [cytosol] + H2O [cytosol] + 15-DMT or M-III, 15-O-desmethyl tacrolimus [cytosol] -> ADP [cytosol] + H+ [cytosol] + Pi [cytosol] + 15-DMT or M-III, 15-O-desmethyl tacrolimus [extracellular]
   Evidence: PMID 12190331 Closed in the default model.

215. exit of 15-O-desmethyl tacrolimus into portal blood
   15-DMT or M-III, 15-O-desmethyl tacrolimus [cytosol] -> 15-DMT or M-III, 15-O-desmethyl tacrolimus [extracellular]
   Evidence: PMID 12676880, 8732283, 12676880 Closed in the default model.

216. glucuronidation of 1-OH-midazolam in enterocytes
   UDP-glucuronate + 1'-OH-midazolam -> H+ + UDP + 1'-OH-midazolam-glucuronide  (endoplasmic reticulum)
   Genes: UGT2B4 or UGT2B7 or UGT1A4
   Evidence: PMID 17998299 Closed in the default model.

217. 1HMDGLUCitr
   1'-OH-midazolam-glucuronide [endoplasmic reticulum] -> 1'-OH-midazolam-glucuronide [cytosol] Closed in the default model.

218. oxidation of midazolam to 1-OH-midazolam in hepatocytes, EC 1.14.13.-, 1.14.14.1
   H+ + NADPH + O2 + Midazolam -> H2O + NADP+ + 1'-OH-midazolam  (endoplasmic reticulum)
   Genes: CYP3A5 or CYP3A4
   Evidence: PMID 8689807, 3196361, 8185679, 18256203, 17635335 Closed in the default model.

219. 1OHMDZitr
   1'-OH-midazolam [endoplasmic reticulum] -> 1'-OH-midazolam [cytosol] Closed in the default model.

220. efflux of 1-OH-midazolam into portal blood
   1'-OH-midazolam [cytosol] -> 1'-OH-midazolam [extracellular]
   Evidence: PMID 17498391 Closed in the default model.

221. conversion of 2-hydroxy-atorvastatin-acid to its lactone form in hepatocytes
   ATP + 2-hydroxy-atorvastatin-acid / ortho-hydroxy-atorvastatin acid -> AMP + PPi + 2-hydroxy-atorvastatin-lactone / ortho-hydroxy-atorvastatin lactone  (cytosol)
   Evidence: PMID 11038166, 14531725, 11950779 Closed in the default model.

222. conversion of 2-hydroxy-atorvastatin-lactone to its acid form in hepatocytes, EC 3.1.1.2
   H2O + 2-hydroxy-atorvastatin-lactone / ortho-hydroxy-atorvastatin lactone -> H+ + 2-hydroxy-atorvastatin-acid / ortho-hydroxy-atorvastatin acid  (cytosol)
   Genes: PON3
   Evidence: PMID 11038166, 14531725, 11950779 Closed in the default model.

223. efflux of 2-hydroxy-atorvastatin-acid into bile
   ATP [cytosol] + H2O [cytosol] + 2-hydroxy-atorvastatin-acid / ortho-hydroxy-atorvastatin acid [cytosol] -> ADP [cytosol] + H+ [cytosol] + Pi [cytosol] + 2-hydroxy-atorvastatin-acid / ortho-hydroxy-atorvastatin acid [extracellular]
   Genes: ABCC2 or ABCB1
   Evidence: PMID 17470524, 16258024 Closed in the default model.

224. uptake of 2-hydroxy-atorvastatin-acid into hepatocytes
   HCO3- [cytosol] + 2-hydroxy-atorvastatin-acid / ortho-hydroxy-atorvastatin acid [extracellular] -> HCO3- [extracellular] + 2-hydroxy-atorvastatin-acid / ortho-hydroxy-atorvastatin acid [cytosol]
   Genes: SLCO1B1 or SLCO2B1 Closed in the default model.

225. efflux of 2-hydroxy-atorvastatin-acid into portal blood
   2-hydroxy-atorvastatin-acid / ortho-hydroxy-atorvastatin acid [cytosol] -> 2-hydroxy-atorvastatin-acid / ortho-hydroxy-atorvastatin acid [extracellular]
   Evidence: PMID 14531725, 9804052, 12036392, 18720283 Closed in the default model.

226. efflux of 2-hydroxy-atorvastatin-lactone into bile
   ATP [cytosol] + H2O [cytosol] + 2-hydroxy-atorvastatin-lactone / ortho-hydroxy-atorvastatin lactone [cytosol] -> ADP [cytosol] + H+ [cytosol] + Pi [cytosol] + 2-hydroxy-atorvastatin-lactone / ortho-hydroxy-atorvastatin lactone [extracellular]
   Genes: ABCC2 or ABCB1
   Evidence: PMID 17470524, 16258024 Closed in the default model.

227. uptake of 2-hydroxy-atorvastatin-lactone into hepatocytes
   HCO3- [cytosol] + 2-hydroxy-atorvastatin-lactone / ortho-hydroxy-atorvastatin lactone [extracellular] -> HCO3- [extracellular] + 2-hydroxy-atorvastatin-lactone / ortho-hydroxy-atorvastatin lactone [cytosol]
   Genes: SLCO1B1 or SLCO2B1 Closed in the default model.

228. efflux of 2-hydroxy-atorvastatin-lactone into portal blood
   2-hydroxy-atorvastatin-lactone / ortho-hydroxy-atorvastatin lactone [cytosol] -> 2-hydroxy-atorvastatin-lactone / ortho-hydroxy-atorvastatin lactone [extracellular]
   Evidence: PMID 14531725, 9804052, 12036392, 18720283 Closed in the default model.

229. glucuronidation of 2-hydroxy-atorvastatin-acid in hepatocytes, EC 2.4.1.17
   UDP-glucuronate + 2-hydroxy-atorvastatin-acid / ortho-hydroxy-atorvastatin acid -> UDP + 2-hydroxy-atorvastatin-acyl-glucuronide  (endoplasmic reticulum)
   Genes: UGT1A3 or UGT1A4
   Evidence: PMID 17470524, 16258024 Closed in the default model.

230. 2HATVACIDGLUCitr
   2-hydroxy-atorvastatin-acyl-glucuronide [endoplasmic reticulum] -> 2-hydroxy-atorvastatin-acyl-glucuronide [cytosol] Closed in the default model.

231. efflux of 2-hydroxy-atorvastatin-acyl-glucuronide into bile
   ATP [cytosol] + H2O [cytosol] + 2-hydroxy-atorvastatin-acyl-glucuronide [cytosol] -> ADP [cytosol] + H+ [cytosol] + Pi [cytosol] + 2-hydroxy-atorvastatin-acyl-glucuronide [extracellular]
   Genes: ABCC2 or ABCB1
   Evidence: PMID 17470524, 16258024 Closed in the default model.

232. oxidation of atorvastatin acid to 2-hydroxy-atorvastatin-acid in hepatocytes, EC 1.14.13.-, 1.14.14.1
   H+ + NADPH + O2 + atorvastatin-acid -> H2O + NADP+ + 2-hydroxy-atorvastatin-acid / ortho-hydroxy-atorvastatin acid  (endoplasmic reticulum)
   Genes: CYP3A5 or CYP2C8 or CYP3A4
   Evidence: PMID 14531725, 9804052, 12036392, 15998357, 16388406, 18720283 Closed in the default model.

233. 2HATVACIDitr
   2-hydroxy-atorvastatin-acid / ortho-hydroxy-atorvastatin acid [endoplasmic reticulum] -> 2-hydroxy-atorvastatin-acid / ortho-hydroxy-atorvastatin acid [cytosol] Closed in the default model.

234. glucuronidation of 2-hydroxy-atorvastatin-lactone in hepatocytes, EC 2.4.1.17
   UDP-glucuronate + 2-hydroxy-atorvastatin-lactone / ortho-hydroxy-atorvastatin lactone -> H+ + UDP + 2-hydroxy-atorvastatin-lactone-glucuronide  (endoplasmic reticulum)
   Genes: UGT1A3 or UGT1A4
   Evidence: PMID 17470524, 16258024 Closed in the default model.

235. 2HATVLACGLUCitr
   2-hydroxy-atorvastatin-lactone-glucuronide [endoplasmic reticulum] -> 2-hydroxy-atorvastatin-lactone-glucuronide [cytosol] Closed in the default model.

236. efflux of 2-hydroxy-atorvastatin-lactone-glucuronide into bile
   ATP [cytosol] + H2O [cytosol] + 2-hydroxy-atorvastatin-lactone-glucuronide [cytosol] -> ADP [cytosol] + H+ [cytosol] + Pi [cytosol] + 2-hydroxy-atorvastatin-lactone-glucuronide [extracellular]
   Genes: ABCC2 or ABCB1
   Evidence: PMID 17470524, 16258024 Closed in the default model.

237. oxidation of atorvastatin lactone to 2-hydroxy-atorvastatin-lactone in hepatocytes, EC 1.14.13.-, 1.14.14.1
   H+ + NADPH + O2 + atorvastatin-lactone -> H2O + NADP+ + 2-hydroxy-atorvastatin-lactone / ortho-hydroxy-atorvastatin lactone  (endoplasmic reticulum)
   Genes: CYP3A5 or CYP3A4
   Evidence: PMID 14531725, 9804052, 12036392, 15998357, 16388406, 18720283 Closed in the default model.

238. demethylation of tacrolimus to 31-O-desmethyl tacrolimus in hepatocytes
   H+ + SAH + Tacrolimus -> SAM + 31-DMT or M-II, 31-O-desmethyl tacrolimus  (endoplasmic reticulum)
   Evidence: PMID 16501005, 12190331, 7536652, 1382896 Closed in the default model.

239. 31DMTitr
   31-DMT or M-II, 31-O-desmethyl tacrolimus [endoplasmic reticulum] -> 31-DMT or M-II, 31-O-desmethyl tacrolimus [cytosol] Closed in the default model.

240. efflux of 31-O-desmethyl tacrolimus into intestinal lumen by ABC transporter
   ATP [cytosol] + H2O [cytosol] + 31-DMT or M-II, 31-O-desmethyl tacrolimus [cytosol] -> ADP [cytosol] + H+ [cytosol] + Pi [cytosol] + 31-DMT or M-II, 31-O-desmethyl tacrolimus [extracellular]
   Evidence: PMID 12190331 Closed in the default model.

241. exit of 31-O-desmethyl tacrolimus into portal blood
   31-DMT or M-II, 31-O-desmethyl tacrolimus [cytosol] -> 31-DMT or M-II, 31-O-desmethyl tacrolimus [extracellular]
   Evidence: PMID 12676880, 8732283, 12676880 Closed in the default model.

242. conversion of pravastatin to 3-alpha-5-beta-dihydroxy pravastatin in entercoytes, EC 1.14.13.-
   H+ + 2 NADPH + 2 O2 + pravastatin -> 2 H2O + 2 NADP+ + 3'-alpha,5'beta-dihydroxy-pravastatin / 3'-alpha5'beta6'beta-trihydroxy pravastatin  (endoplasmic reticulum)
   Genes: CYP3A4
   Evidence: PMID 9929499, 1680649, 9804052, 11192473 Closed in the default model.

243. 35DHPVSitr
   3'-alpha,5'beta-dihydroxy-pravastatin / 3'-alpha5'beta6'beta-trihydroxy pravastatin [endoplasmic reticulum] -> 3'-alpha,5'beta-dihydroxy-pravastatin / 3'-alpha5'beta6'beta-trihydroxy pravastatin [cytosol] Closed in the default model.

244. 3-alpha-5-beta-dihydroxy pravastatin exit into portal blood
   3'-alpha,5'beta-dihydroxy-pravastatin / 3'-alpha5'beta6'beta-trihydroxy pravastatin [cytosol] -> 3'-alpha,5'beta-dihydroxy-pravastatin / 3'-alpha5'beta6'beta-trihydroxy pravastatin [extracellular]
   Evidence: PMID 11192473 Closed in the default model.

245. uptake of 3-alpha-5-beta-dihydroxy pravastatin by hepatocytes
   HCO3- [cytosol] + 3'-alpha,5'beta-dihydroxy-pravastatin / 3'-alpha5'beta6'beta-trihydroxy pravastatin [extracellular] -> HCO3- [extracellular] + 3'-alpha,5'beta-dihydroxy-pravastatin / 3'-alpha5'beta6'beta-trihydroxy pravastatin [cytosol]
   Genes: SLCO1B1 or SLCO2B1
   Evidence: PMID 17177112 Closed in the default model.

246. formation of 3,5-dihydrodoil simvastatin, EC 1.14.13.-, 1.14.14.1
   H+ + NADPH + O2 + simvastatin lactone form -> NADP+ + 3',5'-dihydrodiol-simvastatin-lactone form  (endoplasmic reticulum)
   Genes: CYP2D6 or CYP3A5 or CYP2C8 or CYP3A4
   Evidence: PMID 9321523 Closed in the default model.

247. 35DSMVitr
   3',5'-dihydrodiol-simvastatin-lactone form [endoplasmic reticulum] -> 3',5'-dihydrodiol-simvastatin-lactone form [cytosol] Closed in the default model.

248. efflux of 3,5-dihydrodiol-simvastatin-lactone form into bile
   ATP [cytosol] + H2O [cytosol] + 3',5'-dihydrodiol-simvastatin-lactone form [cytosol] -> ADP [cytosol] + H+ [cytosol] + Pi [cytosol] + 3',5'-dihydrodiol-simvastatin-lactone form [extracellular] Closed in the default model.

249. conversion of 3-hydroxy-lovastatin lactone to acid form, EC 3.1.1.2
   H2O + 3''-hydroxy-lovastatin lactone form -> H+ + 3''-hydroxy-lovastatin acid form  (cytosol)
   Genes: PON3
   Evidence: PMID 1929403 Closed in the default model.

250. release of 3-hydroxy-lovastatin acid form into bile
   ATP [cytosol] + H2O [cytosol] + 3''-hydroxy-lovastatin acid form [cytosol] -> ADP [cytosol] + H+ [cytosol] + Pi [cytosol] + 3''-hydroxy-lovastatin acid form [extracellular]
   Evidence: PMID 1929403 Closed in the default model.

251. oxidation of pravastatin to 3-hydroxy pravastatin in hepatocytes, EC 1.14.13.-, 1.14.13.30
   H+ + NADPH + O2 + pravastatin -> H2O + NADP+ + 3'-S-hydroxy-pravastatin  (endoplasmic reticulum)
   Genes: CYP3A4 or CYP4F2 or CYP4F3
   Evidence: PMID 9929499, 1680649, 9804052, 11192473 Closed in the default model.

252. 3HPVSitr
   3'-S-hydroxy-pravastatin [endoplasmic reticulum] -> 3'-S-hydroxy-pravastatin [cytosol] Closed in the default model.

253. efflux of 3-S-hydroxy-pravastatin into bile
   ATP [cytosol] + H2O [cytosol] + 3'-S-hydroxy-pravastatin [cytosol] -> ADP [cytosol] + H+ [cytosol] + Pi [cytosol] + 3'-S-hydroxy-pravastatin [extracellular]
   Genes: ABCC2 or ABCB11 or ABCG2
   Evidence: PMID 16714062, 17177112 Closed in the default model.

254. 3-hydroxy pravastatin exit into portal blood
   3'-S-hydroxy-pravastatin [cytosol] <-> 3'-S-hydroxy-pravastatin [extracellular]
   Evidence: PMID 11192473

255. uptake of 3-hydroxy pravastatin by hepatocytes
   HCO3- [cytosol] + 3'-S-hydroxy-pravastatin [extracellular] -> HCO3- [extracellular] + 3'-S-hydroxy-pravastatin [cytosol]
   Genes: SLCO1B1 or SLCO2B1
   Evidence: PMID 17177112 Closed in the default model.

256. 3HPVSCOAhc
   ATP + CoA + 3'-S-hydroxy-pravastatin -> AMP + PPi + 3'-S-hydroxy-pravastatin-CoA  (cytosol)

257. conversion of 3-hydroxy simvastatin lactone to acid form, EC 3.1.1.2
   H2O + 3'-hydroxy-simvastatin-lactone form -> H+ + 3'-hydroxy-simvastatin-acid form  (cytosol)
   Genes: PON3
   Evidence: PMID 1976071, 9321523 Closed in the default model.

258. efflux of 3-hydroxy-simvastatin-acid form into bile
   ATP [cytosol] + H2O [cytosol] + 3'-hydroxy-simvastatin-acid form [cytosol] -> ADP [cytosol] + H+ [cytosol] + Pi [cytosol] + 3'-hydroxy-simvastatin-acid form [extracellular] Closed in the default model.

259. acid catalyzed rearrangement of 6-beta-hydroxy-simvastatin to 3-hydroxy simvastatin, EC 1.14.13.-, 1.14.14.1
   6'-beta-hydroxy simvastatin lactone -> 3'-hydroxy-simvastatin-lactone form  (endoplasmic reticulum)
   Genes: CYP2D6 or CYP3A5 or CYP2C8 or CYP3A4
   Evidence: PMID 9321523, 9804052, 1976071, 1971563, 15998357, 9217719, 16388406 Closed in the default model.

260. 3HSMVitr
   3'-hydroxy-simvastatin-lactone form [endoplasmic reticulum] -> 3'-hydroxy-simvastatin-lactone form [cytosol] Closed in the default model.

261. isomerization of pravastatin to 3-alpha-iso-pravastatin in hepatocytes
   pravastatin -> 3-alpha-iso-pravastatin  (cytosol)
   Evidence: PMID 9929499, 1680649, 11192473, 9804052 Closed in the default model.

262. oxidation of acetaminophen to 3-OH-acetaminophen in hepatocytes, EC 1.14.13.-
   H+ + NADPH + O2 + acetaminophen/paracetamol -> H2O + NADP+ + 3-hydroxy-acetaminophen  (endoplasmic reticulum)
   Genes: CYP2E1 or CYP2A6
   Evidence: PMID 11095574 Closed in the default model.

263. excretion of 4-beta-OH-gliclazide into bile
   ATP [cytosol] + H2O [cytosol] + 4-beta-OH-gliclazide [cytosol] -> ADP [cytosol] + H+ [cytosol] + Pi [cytosol] + 4-beta-OH-gliclazide [extracellular]
   Evidence: PMID 1794262 Closed in the default model.

264. oxidation of gliclazide to 4-beta-OH-gliclazide in hepatocytes
   H+ + NADPH + O2 + Gliclazide -> H2O + NADP+ + 4-beta-OH-gliclazide  (endoplasmic reticulum)
   Evidence: PMID 18204476, 1794262, 17517049, 8825191, 3984386 Closed in the default model.

265. 4BHGLZitr
   4-beta-OH-gliclazide [endoplasmic reticulum] -> 4-beta-OH-gliclazide [cytosol] Closed in the default model.

266. excretion of 4-beta-OH-gliclazide into hepatic vein
   4-beta-OH-gliclazide [cytosol] -> 4-beta-OH-gliclazide [extracellular]
   Evidence: PMID 8825191 Closed in the default model.

267. oxidation of atorvastatin acid to 4-hydroxy-atorvastatin-acid in hepatocytes, EC 1.14.13.-, 1.14.14.1
   H+ + NADPH + O2 + atorvastatin-acid -> H2O + NADP+ + 4-hydroxy-atorvastatin-acid / para-hydroxy-atorvastatin acid  (endoplasmic reticulum)
   Genes: CYP3A5 or CYP2C8 or CYP3A4
   Evidence: PMID 14531725, 9804052, 12036392, 15998357, 16388406, 18720283 Closed in the default model.

268. 4HATVACIDitr
   4-hydroxy-atorvastatin-acid / para-hydroxy-atorvastatin acid [endoplasmic reticulum] -> 4-hydroxy-atorvastatin-acid / para-hydroxy-atorvastatin acid [cytosol] Closed in the default model.

269. efflux of 4-hydroxy-atorvastatin-acid into bile
   ATP [cytosol] + H2O [cytosol] + 4-hydroxy-atorvastatin-acid / para-hydroxy-atorvastatin acid [cytosol] -> ADP [cytosol] + H+ [cytosol] + Pi [cytosol] + 4-hydroxy-atorvastatin-acid / para-hydroxy-atorvastatin acid [extracellular]
   Genes: ABCC2 or ABCB1
   Evidence: PMID 17470524, 16258024 Closed in the default model.

270. uptake of 4-hydroxy-atorvastatin-acid into hepatocytes
   HCO3- [cytosol] + 4-hydroxy-atorvastatin-acid / para-hydroxy-atorvastatin acid [extracellular] -> HCO3- [extracellular] + 4-hydroxy-atorvastatin-acid / para-hydroxy-atorvastatin acid [cytosol]
   Genes: SLCO1B1 or SLCO2B1 Closed in the default model.

271. efflux of 4-hydroxy-atorvastatin-acid into portal blood
   4-hydroxy-atorvastatin-acid / para-hydroxy-atorvastatin acid [cytosol] -> 4-hydroxy-atorvastatin-acid / para-hydroxy-atorvastatin acid [extracellular]
   Evidence: PMID 14531725, 9804052, 12036392, 18720283 Closed in the default model.

272. conversion of 4-hydroxy-atorvastatin-lactone to its acid form in hepatocytes
   ATP + 4-hydroxy-atorvastatin-acid / para-hydroxy-atorvastatin acid -> AMP + PPi + 4-hydroxy-atorvastatin-lactone / para-hydroxy-atorvastatin lactone  (cytosol)
   Evidence: PMID 11038166, 14531725, 11950779 Closed in the default model.

273. conversion of 4-hydroxy-atorvastatin-lactone to its acid form in hepatocytes, EC 3.1.1.2
   H2O + 4-hydroxy-atorvastatin-lactone / para-hydroxy-atorvastatin lactone -> H+ + 4-hydroxy-atorvastatin-acid / para-hydroxy-atorvastatin acid  (cytosol)
   Genes: PON3
   Evidence: PMID 11038166, 14531725, 11950779 Closed in the default model.

274. efflux of 4-hydroxy-atorvastatin-lactone into bile
   ATP [cytosol] + H2O [cytosol] + 4-hydroxy-atorvastatin-lactone / para-hydroxy-atorvastatin lactone [cytosol] -> ADP [cytosol] + H+ [cytosol] + Pi [cytosol] + 4-hydroxy-atorvastatin-lactone / para-hydroxy-atorvastatin lactone [extracellular]
   Genes: ABCC2 or ABCB1
   Evidence: PMID 17470524, 16258024 Closed in the default model.

275. uptake of 4-hydroxy-atorvastatin-lactone into hepatocytes
   HCO3- [cytosol] + 4-hydroxy-atorvastatin-lactone / para-hydroxy-atorvastatin lactone [extracellular] -> HCO3- [extracellular] + 4-hydroxy-atorvastatin-lactone / para-hydroxy-atorvastatin lactone [cytosol]
   Genes: SLCO1B1 or SLCO2B1 Closed in the default model.

276. efflux of 4-hydroxy-atorvastatin-lactone into portal blood
   4-hydroxy-atorvastatin-lactone / para-hydroxy-atorvastatin lactone [cytosol] -> 4-hydroxy-atorvastatin-lactone / para-hydroxy-atorvastatin lactone [extracellular]
   Evidence: PMID 14531725, 9804052, 12036392, 18720283 Closed in the default model.

277. oxidation of atorvastatin lactone to 4-hydroxy-atorvastatin-lactone in hepatocytes, EC 1.14.13.-, 1.14.14.1
   H+ + NADPH + O2 + atorvastatin-lactone -> H2O + NADP+ + 4-hydroxy-atorvastatin-lactone / para-hydroxy-atorvastatin lactone  (endoplasmic reticulum)
   Genes: CYP3A5 or CYP3A4
   Evidence: PMID 14531725, 9804052, 12036392, 15998357, 16388406, 18720283 Closed in the default model.

278. 4HATVLACitr
   4-hydroxy-atorvastatin-lactone / para-hydroxy-atorvastatin lactone [endoplasmic reticulum] -> 4-hydroxy-atorvastatin-lactone / para-hydroxy-atorvastatin lactone [cytosol] Closed in the default model.

279. efflux of 4-OH-midazolam-glucuronide into hepatic vein
   4-OH-midazolam-glucuronide [cytosol] -> 4-OH-midazolam-glucuronide [extracellular]
   Evidence: PMID 18256203, 7199324 Closed in the default model.

Subsystem: Drug metabolism